Mitochondrial transport - diffusion / artificial in Homo sapiens
Subsystem of S1SBMLmodel (Benjamin-Reyes-S/Microbiome_Knowledge_Graph_Use_Cases), a genome-scale metabolic model of Homo sapiens. It holds 11 reactions and 12 genes.

reaction | equation | compartment | EC | gene rule | PMID
CO2tm: CO2tm CO2 transport (diffusion), mitochondrial | CO2 [cytosol] ⇌ CO2 [mitochondrion] | several | - | - | -
H2Otm: H2Otm H2O transport, mitochondrial | H2O [cytosol] ⇌ H2O [mitochondrion] | several | - | AQP6 or SLC5A1 or AQP8 or AQP10 or AQP5 or AQP7 or AQP3 or AQP2 or AQP4 or AQP1 | -
O2tm: O2tm O2 transport (diffusion) | Oxygen [cytosol] ⇌ Oxygen [mitochondrion] | several | - | - | -
GLYCtm: GLYCtm glycerol transport | Glycerol [cytosol] ⇌ Glycerol [mitochondrion] | several | - | AQP7 or AQP3 | -
CYANtm: CYANtm Cyanide transport via diffusion | Cyanide ion [cytosol] ⇌ Cyanide ion [mitochondrion] | several | - | - | -
TCYNTtmB_MitoCore: TCYNTtmB MitoCore Thiocyanate transport via diffusion (mitochondrial) | Thiocyanate [mitochondrion] + 0.82 Proton Motive Force [cytosol] ⇌ Thiocyanate [cytosol] + 0.82 Proton Motive Force [mitochondrion] | several | - | - | -
PCREATtmdiffirB_MitoCore: PCREATtmdiffirB MitoCore Phosphocreatine transport to/from mitochondria | Phosphocreatine [mitochondrion] + 0.82 Proton Motive Force [cytosol] ⇌ Phosphocreatine [cytosol] + 0.82 Proton Motive Force [mitochondrion] | several | - | - | -
r0838B_MitoCore: r0838B MitoCore Ammonia free diffusion | Ammonia [cytosol] + 0.82 Proton Motive Force [cytosol] ⇌ Ammonia [mitochondrion] + 0.82 Proton Motive Force [mitochondrion] | several | - | - | -
CREATtmdiffir: CREATtmdiffir Creatine transport to/from mitochondria | Creatine [cytosol] ⇌ Creatine [mitochondrion] | several | - | SLC6A8 or SLC16A9 | -
r0941: r0941 Bicarbonate diffusion | HCO3- [cytosol] ⇌ HCO3- [mitochondrion] | several | - | - | -
Biomasst_MitoCore: Biomasst MitoCore Biomass pseudo transport | Biomass [cytosol] ⇌ Biomass [mitochondrion] | several | - | - | -

Genes: AQP6, SLC5A1, AQP8, AQP10, AQP5, AQP7, AQP3, AQP2, AQP4, AQP1, SLC6A8, SLC16A9